iCre1355_mixo (FarukEfe/McMasterU-iGEM-2025-Modelling): Folate biosynthesis
Organism: Chlamydomonas reinhardtii
19 reactions and 15 genes.

1. 10-Formyltetrahydrofolate:L-glutamate ligase (ADP-forming) (10FTHFGLULLm), EC 6.3.2.17
   ATP + 10-Formyltetrahydrofolate + L-Glutamate -> ADP + Phosphate + 10-Formyltetrahydrofolyl L-glutamate  (mitochondria)
   Genes: Cre05.g239100.t1.1 or Cre05.g239067.t1.1

2. chorismate:L-glutamine aminotransferase (ADCS), EC 2.6.1.85
   chorismate + L-Glutamine -> 4-Amino-4-deoxychorismate + L-Glutamate  (cytosol)
   Genes: Cre14.g620300.t1.2 and Cre03.g181400.t1.1

3. 4-amino-4-deoxychorismate pyruvate-lyase (ADCL), EC 4.1.3.38
   4-Amino-4-deoxychorismate -> 4-Aminobenzoate + Pyruvate + H+  (cytosol)
   Genes: Cre13.g576400.t1.2

4. 2-Amino-4-hydroxy-6-hydroxymethyl-7,8-dihydropteridine:4-aminobenzoate 2-amino-4-hydroxydihydropteridine-6-methenyltransferase (DHPS)
   2-Amino-4-hydroxy-6-hydroxymethyl-7,8-dihydropteridine + 4-Aminobenzoate -> Dihydropteroate + H2O  (cytosol)
   Genes: Cre10.g428550.t1.2

5. 7,8-dihydropteroate:L-glutamate ligase (ADP-forming) (DHFS), EC 6.3.2.12, 6.3.2.17
   ATP + Dihydropteroate + L-Glutamate -> ADP + Phosphate + 7,8-Dihydrofolate + H+  (cytosol)
   Genes: Cre03.g176800.t1.1

6. 2-Amino-4-hydroxy-6-hydroxymethyl-7,8-dihydropteridine-diphosphate:4-aminobenzoate 2-amino-4-hydroxydihydropteridine-6-methenyltransferase (FOLD3), EC 2.5.1.15
   2-Amino-7,8-dihydro-4-hydroxy-6-(diphosphooxymethyl)pteridine + 4-Aminobenzoate -> Diphosphate + Dihydropteroate + H+  (cytosol)
   Genes: Cre10.g428550.t1.2

7. 10-Formyltetrahydrofolate:L-glutamate ligase (ADP-forming) (10FTHFGLULL), EC 6.3.2.17
   ATP + 10-Formyltetrahydrofolate + L-Glutamate -> ADP + Phosphate + 10-Formyltetrahydrofolyl L-glutamate  (cytosol)
   Genes: Cre03.g176800.t1.1

8. Tetrahydrofolate:L-glutamate gamma-ligase (ADP-forming) (THFGLUS), EC 6.3.2.17
   ATP + 5,6,7,8-Tetrahydrofolate + L-Glutamate -> ADP + Phosphate + Tetrahydrofolyl-[Glu](2)  (cytosol)
   Genes: Cre03.g176800.t1.1

9. gamma-glutamyl hydrolase (THFGLUH), EC 3.4.17.11
   Tetrahydrofolyl-[Glu](2) + H2O -> L-Glutamate + 5,6,7,8-Tetrahydrofolate + H+  (cytosol)
   Genes: Cre06.g275050.t1.1

10. Dihydrofolate:NAD+ oxidoreductase (DHFOR), EC 1.5.1.3
   Folate + NADH + H+ -> 7,8-Dihydrofolate + NAD+  (cytosol)
   Genes: Cre17.g715900.t1.2

11. GTP 7,8-8,9-dihydrolase (GTPCI), EC 3.5.4.16
   GTP + H2O -> 2-Amino-4-hydroxy-6-(erythro-1,2,3-trihydroxypropyl)dihydropteridinetriphosphate + Formate + 2 H+  (cytosol)
   Genes: Cre09.g393913.t1.1

12. 2-Amino-4-hydroxy-6-(erythro-1,2,3-trihydroxypropyl) dihydropteridine triphosphate phosphohydrolase (alkaline optimum) (AKP1), EC 3.1.3.1
   2-Amino-4-hydroxy-6-(erythro-1,2,3-trihydroxypropyl)dihydropteridinetriphosphate + 3 H2O -> 2-Amino-4-hydroxy-6-(D-erythro-1,2,3-trihydroxypropyl)-7,8-dihydropteridine + 3 Phosphate + H+  (cytosol)
   Genes: Cre05.g239850.t1.1 or Cre05.g239850.t2.1 or Cre05.g239850.t3.1

13. 2-Amino-4-hydroxy-6-(D-erythro-1,2,3-trihydroxypropyl)-7,8-dihydropteridine glycolaldehyde-lyase (DHNPAr)
   2-Amino-4-hydroxy-6-(D-erythro-1,2,3-trihydroxypropyl)-7,8-dihydropteridine <-> Glycolaldehyde + 2-Amino-4-hydroxy-6-hydroxymethyl-7,8-dihydropteridine  (cytosol)
   Genes: Cre02.g097450.t1.2

14. ATP:2-amino-4-hydroxy-6-hydroxymethyl-7,8-dihydropteridine 6'-pyrophosphotransferase (HPPK)
   ATP + 2-Amino-4-hydroxy-6-hydroxymethyl-7,8-dihydropteridine -> AMP + 2-Amino-7,8-dihydro-4-hydroxy-6-(diphosphooxymethyl)pteridine  (cytosol)
   Genes: Cre09.g393913.t1.1

15. Dihydroneopterin triphosphate pyrophosphatase (DNTPPA), EC 3.6.1.67
   2-Amino-4-hydroxy-6-(erythro-1,2,3-trihydroxypropyl)dihydropteridinetriphosphate + H2O -> Dihydroneopterin phosphate + Diphosphate  (cytosol)
   Genes: Cre03.g184400.t1.2

16. Dihydroneopterin monophosphate dephosphorylase (DNMPPA), EC 3.6.1, 3.6.1.-
   Dihydroneopterin phosphate + H2O -> 2-Amino-4-hydroxy-6-(D-erythro-1,2,3-trihydroxypropyl)-7,8-dihydropteridine + Phosphate  (cytosol)
   Genes: Cre03.g184400.t1.2

17. 5,6,7,8-Tetrahydrofolate:NAD+ oxidoreductase (THFOR1), EC 1.5.1.3
   Folate + 2 NADH + 2 H+ -> 5,6,7,8-Tetrahydrofolate + 2 NAD+  (cytosol)
   Genes: Cre17.g715900.t1.2

18. 5,6,7,8-Tetrahydrofolate:NADP+ oxidoreductase (THFOR2), EC 1.5.1.3
   Folate + 2 NADPH + 2 H+ -> 5,6,7,8-Tetrahydrofolate + 2 NADP+  (cytosol)
   Genes: Cre17.g715900.t1.2

19. Tetrahydrofolate:L-glutamate gamma-ligase (ADP-forming) (THFGLUSm)
   ATP + 5,6,7,8-Tetrahydrofolate + L-Glutamate -> ADP + Phosphate + Tetrahydrofolyl-[Glu](2)  (mitochondria)
   Genes: Cre05.g239067.t1.1

Genes: Cre02.g097450.t1.2, Cre03.g176800.t1.1, Cre05.g239100.t1.1, Cre05.g239067.t1.1, Cre13.g576400.t1.2, Cre14.g620300.t1.2, Cre03.g181400.t1.1, Cre05.g239850.t1.1, Cre05.g239850.t2.1, Cre05.g239850.t3.1, Cre17.g715900.t1.2, Cre10.g428550.t1.2, Cre03.g184400.t1.2, Cre09.g393913.t1.1, Cre06.g275050.t1.1